One subsystem of Model Exported from COBRA Toolbox (emilpaulitz/PCM), a genome-scale metabolic model of Arabidopsis thaliana: 20 reactions and 17 genes.

1. (S)-Malate:NADP+ oxidoreductase(oxaloacetate-decarboxylating), EC 1.1.1.40
   NADP+ + Malate → NADPH + CO2, carbon dioxide + Pyruvate  (chloroplast)
   Genes: lcl_NC_033794.1_prot_XP_020249789.1_2524 or lcl_NC_033798.1_prot_XP_020264896.1_3163 or lcl_NC_033798.1_prot_XP_020264897.1_3164 or lcl_NC_033799.1_prot_XP_020269225.1_1574

2. pyruvate:pyruvate acetaldehydetransferase (decarboxylating);, EC 2.2.1.6
   2 Pyruvate + H+, proton → CO2, carbon dioxide + 2-Acetolactate  (chloroplast)

3. ATP:pyruvate,phosphate phosphotransferase, EC 2.7.9.1
   Adenosine 5-triphosphate + Orthophosphate + Pyruvate → Diphosphate, Pyrophosphate + Adenosine 5-monophosphate + Phosphoenolpyruvate + H+, proton  (chloroplast)
   Genes: lcl_NC_033800.1_prot_XP_020274226.1_1086 or lcl_NC_033800.1_prot_XP_020274228.1_1088

4. acetyl adenylate:CoA acetyltransferase, EC 6.2.1.1
   CoA + Acetyl adenylate ⇌ Adenosine 5-monophosphate + [FA0705] CoA 2:0 [Acetyl coenzyme A] + 2 H+, proton  (chloroplast)
   Genes: LOC109848382 or lcl_NC_033802.1_prot_XP_020246561.1_1744

5. acetyl-CoA:3-methyl-2-oxobutanoate C-acetyltransferase (thioester-hydrolysing, carboxymethyl-forming);, EC 2.3.3.13
   H2O, water + [FA0705] CoA 2:0 [Acetyl coenzyme A] + 3-Methyl-2-oxobutanoate → CoA + H+, proton + alpha-Isopropylmalate  (chloroplast)

6. oxaloacetate carboxy-lyase (pyruvate-forming), EC 1.1.1.38, 1.1.1.40, 4.1.1.112
   Oxaloacetate + H+, proton → CO2, carbon dioxide + Pyruvate  (chloroplast)
   Genes: lcl_NC_033794.1_prot_XP_020249789.1_2524 or lcl_NC_033798.1_prot_XP_020264896.1_3163 or lcl_NC_033798.1_prot_XP_020264897.1_3164 or lcl_NC_033799.1_prot_XP_020269225.1_1574

7. ATP:pyruvate,water phosphotransferase, EC 2.7.9.2
   H2O, water + Adenosine 5-triphosphate + Pyruvate → Orthophosphate + Adenosine 5-monophosphate + Phosphoenolpyruvate + 2 H+, proton  (chloroplast)
   Genes: GRMZM2G412611_T01.CDS
   Note: Evidence and GPR from Uniprot or BRENDA

8. ATP:acetate adenylyltransferase, EC 6.2.1.1
   Adenosine 5-triphosphate + Acetate + 2 H+, proton ⇌ Diphosphate, Pyrophosphate + Acetyl adenylate  (chloroplast)
   Genes: LOC109848382 or lcl_NC_033802.1_prot_XP_020246561.1_1744

9. (S)-malate:NADP+ oxidoreductase, EC 1.1.1.82
   NADP+ + Malate ⇌ NADPH + Oxaloacetate + H+, proton  (chloroplast)
   Genes: lcl_NC_033794.1_prot_XP_020275763.1_872

10. phosphate:oxaloacetate carboxy-lyase (adding phosphate;phosphoenolpyruvate-forming), EC 4.1.1.31
   Orthophosphate + Oxaloacetate + H+, proton → H2O, water + CO2, carbon dioxide + Phosphoenolpyruvate  (chloroplast)
   Note: Imported from aragem model, gpr from Uniprot

11. acetaldehyde:NAD+ oxidoreductase, EC 1.2.1.3, 1.2.1.5
   H2O, water + NAD+ + Acetaldehyde → NADH + Acetate + 2 H+, proton  (chloroplast)
   Genes: ALDH3I1
   Note: Imported from aragem model, gpr from Uniprot

12. (R)-S-Lactoylglutathione methylglyoxal-lyase (isomerizing), EC 4.4.1.5
   (R)-S-Lactoylglutathione ⇌ Glutathione + H+, proton + Methylglyoxal  (chloroplast)
   Genes: AT1G67280

13. acetaldehyde:NAD+ oxidoreductase (CoA-acetylating), EC 1.2.1.10
   NAD+ + CoA + Acetaldehyde ⇌ NADH + [FA0705] CoA 2:0 [Acetyl coenzyme A] + H+, proton  (chloroplast)
   Note: Imported from aragem model, gpr from Uniprot

14. pyruvaldehyde:NAD+ oxidoreductase;, EC 1.2.1.22, 1.2.1.23
   H2O, water + NAD+ + Methylglyoxal → NADH + Pyruvate + 2 H+, proton  (chloroplast)
   Genes: GRMZM2G060800_T02.CDS or GRMZM2G060800_T01.CDS
   Note: Evidence and GPR from Uniprot or BRENDA

15. pyruvate:carbon-dioxide ligase (ADP-forming), EC 6.4.1.1
   Adenosine 5-triphosphate + Pyruvate + Bicarbonate → Adenosine 5-diphosphate + Orthophosphate + Oxaloacetate + H+, proton  (chloroplast)
   Genes: Potri.010G183200 or Potri.008G074100
   Note: Evidence and GPR from Uniprot or BRENDA

16. 2-oxopropanal:NADP+ oxidoreductase, EC 1.2.1.49
   H2O, water + NADP+ + Methylglyoxal → NADPH + Pyruvate + 2 H+, proton  (chloroplast)
   Genes: GRMZM2G060800_T02.CDS or GRMZM2G060800_T01.CDS
   Note: Evidence and GPR from Uniprot or BRENDA

17. acetaldehyde:NADP+ oxidoreductase, EC 1.2.1.4, 1.2.1.5
   H2O, water + NADP+ + Acetaldehyde → NADPH + Acetate + 2 H+, proton  (chloroplast)
   Note: Imported from aragem model, gpr from Uniprot

18. (S)-malate hydro-lyase (fumarate-forming), EC 4.2.1.2
   Malate ⇌ H2O, water + Fumarate  (chloroplast)
   Genes: A0A178U603
   Note: Imported from aragem model, gpr from Uniprot

19. succinate:quinone oxidoreductase, EC 1.3.5.1
   Quinone + Succinate → 2 H+, proton + Fumarate + Hydroquinone  (chloroplast)
   Note: Imported from aragem model, gpr from Uniprot

20. (S)-malate:NAD+ oxidoreductase (decarboxylating), EC 1.1.1.38, 1.1.1.39
   NAD+ + Malate → NADH + CO2, carbon dioxide + Pyruvate  (chloroplast)
   Note: Imported from aragem model, gpr from Uniprot

Genes: lcl_NC_033800.1_prot_XP_020274226.1_1086, lcl_NC_033800.1_prot_XP_020274228.1_1088, lcl_NC_033794.1_prot_XP_020249789.1_2524, lcl_NC_033798.1_prot_XP_020264896.1_3163, lcl_NC_033798.1_prot_XP_020264897.1_3164, lcl_NC_033799.1_prot_XP_020269225.1_1574, LOC109848382, lcl_NC_033802.1_prot_XP_020246561.1_1744, lcl_NC_033794.1_prot_XP_020275763.1_872, ALDH3I1, AT1G67280, A0A178U603, GRMZM2G060800_T02.CDS, GRMZM2G060800_T01.CDS, GRMZM2G412611_T01.CDS, Potri.010G183200, Potri.008G074100

Subsystem: Pyruvate metabolism